One subsystem of Gut microbiome atlas model msp_0025, a genome-scale metabolic model of Akkermansia muciniphila (metagenomic species pangenome msp_0025): 15 reactions.
The model file names no subsystems; reactions are grouped by the subsystem or pathway that their identifiers have in BiGG, VMH, KEGG or MetaCyc, so a group may be only a fragment of its pathway.

reaction | equation | compartment | EC | gene rule | PMID
2-Acetolactate pyruvate-lyase (carboxylating) | 2 Pyruvate + H+ -> CO2 + ALCTT | cytosol | 2.2.1.6, 4.1.3.18 | - | -
2,3-Dihydroxy-3-methylbutanoate:NADP+ oxidoreductase (isomerizing) | NADPH + H+ + ALCTT -> NADP + 2,3-Dihydroxy-isovalerate | cytosol | 1.1.1.86 | - | -
2,3-Dihydroxy-3-methylbutanoate hydro-lyase | 2,3-Dihydroxy-isovalerate -> H2O + 3-Methyl-2-oxobutanoate | cytosol | 4.2.1.9 | - | -
5,10-Methylenetetrahydrofolate:3-methyl-2-oxobutanoate | H2O + 3-Methyl-2-oxobutanoate + 5-10-Methylenetetrahydrofolate <-> Tetrahydrofolate + 2-Dehydropantoate | cytosol | 2.1.2.11 | - | -
(R)-Pantoate:NADP+ 2-oxidoreductase | NADPH + H+ + 2-Dehydropantoate -> NADP + Pantoate | cytosol | 1.1.1.169 | - | -
ATP:pantothenate 4'-phosphotransferase | ATP + Pantetheine -> ADP + Phosphopantetheine | cytosol | 2.7.1.33, 2.7.1.34 | - | -
ATP:pantetheine-4'-phosphate adenylyltransferase | ATP + Phosphopantetheine <-> PPi + Dephospho-CoA | cytosol | 2.7.7.3 | - | -
ATP:dephospho-CoA 3'-phosphotransferase | ATP + Dephospho-CoA -> ADP + CoA | cytosol | 2.7.1.24 | - | -
Dephospho-CoA nucleotidohydrolase | H2O + Dephospho-CoA -> AMP + Phosphopantetheine | cytosol | 3.6.1.9 | - | -
ATP:pantothenate 4'-phosphotransferase | ATP + N-Pantothenoylcysteine <-> ADP + (R)-4'-Phosphopantothenoyl-L-cysteine | cytosol | 2.7.1.33 | - | -
N-[(R)-4'-Phosphopantothenoyl]-L-cysteine carboxy-lyase | H+ + (R)-4'-Phosphopantothenoyl-L-cysteine -> CO2 + Phosphopantetheine | cytosol | 4.1.1.36 | - | -
CoA:apo-[acyl-carrier-protein] pantetheinephosphotransferase | CoA + apo-ACP -> Adenosine 3-5-bisphosphate + ACP | cytosol | 2.7.8.7 | - | -
ATP:pantothenate 4'-phosphotransferase | ATP + PAN -> ADP + 4-phosphopantothenate | cytosol | 2.7.1.33 | - | -
phosphopantothenate-cysteine ligase | CTP + L-Cysteine + 4-phosphopantothenate -> PPi + CMP + (R)-4'-Phosphopantothenoyl-L-cysteine | cytosol | 6.3.2.5 | - | -
(R)-4'-Phosphopantothenate:L-cysteine ligase | ATP + L-Cysteine + 4-phosphopantothenate -> PPi + AMP + (R)-4'-Phosphopantothenoyl-L-cysteine | cytosol | 6.3.2.5 | - | -

Subsystem: Pantothenate and CoA biosynthesis